One subsystem of Path2Models BMID000000141391, a genome-scale metabolic model of Rhodobacter capsulatus (strain ATCC BAA-309 / NBRC 16581 / SB1003): 98 reactions and 127 genes.
The model assigns no subsystems; reactions are grouped by the KEGG pathway of their KEGG reaction, so a group may be only a fragment of its pathway. Arrows are two-way because the pipeline did not curate directions.

- pyruvate + ATP <=> H(+) + ADP + phosphoenolpyruvate in the intracellular. ATP:pyruvate 2-O-phosphotransferase (EC 2.7.1.40), encoded by RCAP_RS02140 [RCAP_rcc00420] or pyk [RCAP_rcc03157] or ndk [RCAP_rcc01720] or MetaCyc_GJIY_431_MONOMER or MetaCyc_GJIY_3201_MONOMER.
- H(+) + pyruvate + GTP <=> H(+) + GDP(2-) + phosphoenolpyruvate in the intracellular. GTP:pyruvate 2-O-phosphotransferase (EC 2.7.1.40), encoded by RCAP_RS02140 [RCAP_rcc00420] or pyk [RCAP_rcc03157] or ndk [RCAP_rcc01720].
- thioredoxin + GDP(2-) <=> thioredoxin disulfide + H2O + dGDP in the intracellular. 2'-Deoxyguanosine 5'-diphosphate:oxidized-thioredoxin 2'-oxidoreductase (EC 1.17.4.1), encoded by RCAP_RS03025 [RCAP_rcc00600] or RCAP_RS07245 [RCAP_rcc01462].
- dGDP + ADP <=> ATP + dGMP(2-) in the intracellular. ATP:dGMP phosphotransferase (EC 2.7.4.12, 2.7.4.8), encoded by gmk [RCAP_rcc01847].
- H2O + dGMP(2-) <=> 2'-deoxyguanosine + phosphate in the intracellular. 2'-Deoxyguanosine 5'-monophosphate phosphohydrolase (EC 3.1.3.2, 3.1.3.31, 3.1.3.5, 3.1.3.6, 3.6.1.11), encoded by surE [RCAP_rcc02425] or RCAP_RS12960 [RCAP_rcc02617].
- guanine + 2-deoxy-alpha-D-ribose 1-phosphate(2-) <=> 2'-deoxyguanosine + phosphate in the intracellular. Deoxyguanosine:orthophosphate ribosyltransferase (EC 2.4.2.1, 2.4.2.4), encoded by RCAP_RS15985 [RCAP_rcc03236] or MetaCyc_GJIY_3280_MONOMER.
- H2O + dGTP(3-) <=> H(+) + triphosphate(4-) + 2'-deoxyguanosine in the intracellular. dGTP triphosphohydrolase (EC 3.1.5.1), encoded by RCAP_RS11480 [RCAP_rcc02324] or MetaCyc_GJIY_2352_MONOMER.
- H(+) + dGMP(2-) + ADP <=> ATP + 2'-deoxyguanosine in the intracellular. ATP:deoxyguanosine 5'-phosphotransferase (EC 2.7.1.113, 2.7.1.74), encoded by surE [RCAP_rcc02425] or RCAP_RS12960 [RCAP_rcc02617].
- H2O + dGTP(3-) <=> H(+) + diphosphate(3-) + dGMP(2-) in the intracellular. 2'-Deoxyguanosine 5'-triphosphate diphosphohydrolase (EC 3.5.4.25, 3.6.1.-, 3.6.1.19, 3.6.1.23, 3.6.1.55, 3.6.1.56), encoded by rdgB [RCAP_rcc03491].
- H2O + L-glutamine zwitterion + 5-phosphoribosyl diphosphate <=> diphosphate(3-) + 5-phosphonato-D-ribosylaminium(1-) + L-glutamate in the intracellular. 5-phosphoribosylamine:diphosphate phospho-alpha-D-ribosyltransferase (glutamate-amidating) (EC 2.4.2.14), encoded by purF [RCAP_rcc01569] or MetaCyc_GJIY_1593_MONOMER.
- H2O + 5'-xanthylate(2-) + ATP + L-glutamine zwitterion <=> 2 H(+) + diphosphate(3-) + GMP(3-) + AMP + L-glutamate in the intracellular. Xanthosine-5'-phosphate:L-glutamine amido-ligase (AMP-forming) (EC 6.3.4.1, 6.3.5.2), encoded by guaA [RCAP_rcc01858] or MetaCyc_GJIY_1883_MONOMER or MetaCyc_GJIY_2249_MONOMER.
- H2O + ATP + L-glutamine zwitterion + N(2)-formyl-N(1)-(5-phospho-D-ribosyl)glycinamide(2-) <=> H(+) + 2-(Formamido)-N1-(5-prime-phosphoribosyl)acetamidine + ADP + L-glutamate + phosphate in the intracellular. 5'-Phosphoribosylformylglycinamide:L-glutamine amido-ligase (ADP-forming) (EC 6.3.5.3), encoded by purL [RCAP_rcc00549] or purQ [RCAP_rcc02168] or purS [RCAP_rcc02169] or MetaCyc_GJIY_560_MONOMER or MetaCyc_GJIY_2196_MONOMER or MetaCyc_GJIY_2197_MONOMER.
- H(+) + ATP + 2-(Formamido)-N1-(5-prime-phosphoribosyl)acetamidine <=> H(+) + 5-amino-1-(5-phosphonato-D-ribosyl)imidazol-3-ium + ADP + phosphate in the intracellular. 2-(Formamido)-N1-(5-phosphoribosyl)acetamidine cyclo-ligase (ADP-forming) (EC 6.3.3.1), encoded by purM [RCAP_rcc01488] or MetaCyc_GJIY_1512_MONOMER.
- 2 H(+) + 5-carboxylatoamino-1-(5-O-phosphonato-D-ribosyl)imidazole(3-) + ADP + phosphate <=> ATP + 5-amino-1-(5-phosphonato-D-ribosyl)imidazol-3-ium + bicarbonate in the intracellular. 5-amino-1-(5-phospho-D-ribosyl)imidazole:carbon-dioxide ligase (ADP-forming) (EC 6.3.4.18), encoded by RCAP_RS13965 [RCAP_rcc02821] or MetaCyc_GJIY_2860_MONOMER.
- 2 H(+) + 5-amino-1-(5-phosphonato-D-ribosyl)imidazole-4-carboxylate <=> CO(2) + 5-amino-1-(5-phosphonato-D-ribosyl)imidazol-3-ium in the intracellular. 1-(5-phospho-D-ribosyl)-5-amino-4-imidazolecarboxylate carboxy-lyase (EC 4.1.1.21), encoded by MetaCyc_GJIY_2859_MONOMER or MetaCyc_GJIY_2860_MONOMER.
- 2 H(+) + urea + H2O <=> CO(2) + 2 NH4(+) in the intracellular. Urea amidohydrolase (EC 3.5.1.5), encoded by RCAP_RS06085 [RCAP_rcc01218] or RCAP_RS06090 [RCAP_rcc01219] or ureC [RCAP_rcc01220] or MetaCyc_GJIY_1239_MONOMER or MetaCyc_GJIY_1240_MONOMER or MetaCyc_GJIY_1241_MONOMER.
- 2 H(+) + H2O + (-)-ureidoglycolate <=> CO(2) + 2 NH4(+) + glyoxylate in the intracellular. (S)-ureidoglycolate amidohydrolase (decarboxylating) (EC 3.5.3.19), encoded by RCAP_RS10085 [RCAP_rcc02030] or MetaCyc_GJIY_2060_MONOMER.
- 2 H(+) + carbamoyl phosphate(2-) + ADP <=> CO(2) + NH4(+) + ATP in the intracellular. ATP:carbamate phosphotransferase (EC 2.7.2.2), no gene assigned.
- H2O + (S)-2-ureidoglycine <=> NH4(+) + (-)-ureidoglycolate in the intracellular. Ureidoglycine aminohydrolase (EC 3.5.3.-, 3.5.3.9), encoded by RCAP_RS12945 [RCAP_rcc02614].
- H(+) + adenine + H2O <=> NH4(+) + hypoxanthine in the intracellular. Adenine aminohydrolase (EC 3.5.4.2), encoded by ade [RCAP_rcc00251] or MetaCyc_GJIY_260_MONOMER.
- hypoxanthine + 2-deoxy-alpha-D-ribose 1-phosphate(2-) <=> phosphate + 2'-deoxyinosine in the intracellular. Deoxyinosine:orthophosphate ribosyltransferase (EC 2.4.2.1, 2.4.2.4), encoded by RCAP_RS15985 [RCAP_rcc03236] or MetaCyc_GJIY_3280_MONOMER.
- H(+) + H2O + 2'-deoxyadenosine <=> NH4(+) + 2'-deoxyinosine in the intracellular. Deoxyadenosine aminohydrolase (EC 3.5.4.17, 3.5.4.4), no gene assigned.
- 2 H(+) + diphosphate(3-) + GMP(3-) + AMP <=> NH4(+) + 5'-xanthylate(2-) + ATP in the intracellular. Xanthosine-5'-phosphate:ammonia ligase (AMP-forming) (EC 6.3.4.1, 6.3.5.2), encoded by guaA [RCAP_rcc01858] or MetaCyc_GJIY_1883_MONOMER.
- H(+) + H2O + guanine <=> NH4(+) + 9H-xanthine in the intracellular. Guanine aminohydrolase (EC 3.5.4.3), encoded by guaD [RCAP_rcc00876] or MetaCyc_GJIY_889_MONOMER.
- H(+) + H2O + adenosine <=> NH4(+) + inosine in the intracellular. Adenosine aminohydrolase (EC 3.5.4.4), no gene assigned.
- inosine + phosphate <=> IMP(2-) + H2O in the intracellular. Inosine 5'-monophosphate phosphohydrolase (EC 3.1.3.1, 3.1.3.31, 3.1.3.5), encoded by surE [RCAP_rcc02425] or RCAP_RS12960 [RCAP_rcc02617] or MetaCyc_GJIY_1256_MONOMER or MetaCyc_GJIY_2454_MONOMER or MetaCyc_GJIY_2653_MONOMER.
- H(+) + IMP(2-) + L-aspartate(1-) + GTP <=> 2 H(+) + GDP(2-) + N(6)-(1,2-dicarboxylatoethyl)-AMP(4-) + phosphate in the intracellular. IMP:L-aspartate ligase (GDP-forming) (EC 6.3.4.4), encoded by RCAP_RS03770 [RCAP_rcc00752] or MetaCyc_GJIY_765_MONOMER.
- AMP + fumarate(2-) <=> N(6)-(1,2-dicarboxylatoethyl)-AMP(4-) in the intracellular. N6-(1,2-dicarboxyethyl)AMP AMP-lyase (fumarate-forming) (EC 4.3.2.2), encoded by purB [RCAP_rcc02157] or MetaCyc_GJIY_2185_MONOMER.
- H(+) + GMP(3-) + ATP <=> GDP(2-) + ADP in the intracellular. ATP:GMP phosphotransferase (EC 2.7.4.8), encoded by gmk [RCAP_rcc01847] or MetaCyc_GJIY_1872_MONOMER.
- A 3'-phosphopolynucleotide + phosphate <=> GDP(2-) + A 3'-phosphopolynucleotide in the intracellular. polyribonucleotide:phosphate guanylyltransferase (EC 2.7.7.8), encoded by pnp [RCAP_rcc00284].
- A 3'-phosphopolynucleotide + phosphate <=> A 3'-phosphopolynucleotide + ADP in the intracellular. polyribonucleotide:phosphate adenylyltransferase (EC 2.7.7.8), encoded by pnp [RCAP_rcc00284].
- ATP + A 3'-phosphopolynucleotide <=> diphosphate(3-) + A 3'-phosphopolynucleotide in the intracellular. ATP:polynucleotide adenylyltransferase (EC 2.7.7.19, 2.7.7.48, 2.7.7.6), encoded by rpoB [RCAP_rcc00291] or rpoC [RCAP_rcc00292] or RCAP_RS01670 [RCAP_rcc00326] or rpoZ [RCAP_rcc03318].
- A 3'-phosphopolynucleotide + GTP <=> diphosphate(3-) + A 3'-phosphopolynucleotide in the intracellular. GTP:RNA guanylyltransferase (DNA-directed) (EC 2.7.7.48, 2.7.7.6), encoded by rpoB [RCAP_rcc00291] or rpoC [RCAP_rcc00292] or RCAP_RS01670 [RCAP_rcc00326] or rpoZ [RCAP_rcc03318].
- ATP <=> diphosphate(3-) + 3',5'-cyclic AMP(1-) in the intracellular. ATP diphosphate-lyase (cyclizing; 3',5'-cyclic-AMP-forming) (EC 4.6.1.1), encoded by RCAP_RS06720 [RCAP_rcc01360] or MetaCyc_GJIY_1926_MONOMER.
- diphosphate(3-) + DNA <=> dATP + DNA in the intracellular. Deoxyadenosine 5'-triphosphate:DNA deoxynucleotidyltransferase (DNA-directed) (EC 2.7.7.7), encoded by dnaN [RCAP_rcc00002] or dnaQ [RCAP_rcc00070] or holA [RCAP_rcc00255] or dnaE [RCAP_rcc00793] or RCAP_RS06245 [RCAP_rcc01250] or RCAP_RS06660 [RCAP_rcc01348] or RCAP_RS10505 [RCAP_rcc02121] or polA [RCAP_rcc02480] or RCAP_RS13355 [RCAP_rcc02696] or RCAP_RS13655 [RCAP_rcc02757] or RCAP_RS14180 [RCAP_rcc02864].
- thioredoxin + ATP <=> thioredoxin disulfide + H2O + dATP in the intracellular. 2'-Deoxyadenosine 5'-triphosphate:oxydized-thioredoxin 2'-oxidoreductase (EC 1.17.4.2), encoded by RCAP_RS16510 [RCAP_rcc03342].
- ATP + dADP <=> dATP + ADP in the intracellular. ATP:dADP phosphotransferase (EC 2.7.4.6), encoded by ndk [RCAP_rcc01720] or RCAP_RS02140 [RCAP_rcc00420] or pyk [RCAP_rcc03157] or MetaCyc_GJIY_1745_MONOMER.
- pyruvate + dATP <=> H(+) + dADP + phosphoenolpyruvate in the intracellular. dATP:pyruvate 2-O-phosphotransferase (EC 2.7.1.40), encoded by RCAP_RS02140 [RCAP_rcc00420] or pyk [RCAP_rcc03157] or ndk [RCAP_rcc01720].
- thioredoxin + ADP <=> thioredoxin disulfide + H2O + dADP in the intracellular. 2'-Deoxyadenosine 5'-diphosphate:oxidized-thioredoxin 2'-oxidoreductase (EC 1.17.4.1), encoded by RCAP_RS03025 [RCAP_rcc00600] or RCAP_RS07245 [RCAP_rcc01462] or MetaCyc_GJIY_611_MONOMER or MetaCyc_GJIY_1486_MONOMER.
- dADP + ADP <=> ATP + dAMP in the intracellular. ATP:dAMP phosphotransferase (EC 2.7.4.11, 2.7.4.3), encoded by RCAP_RS01655 [RCAP_rcc00323].
- H2O + dAMP <=> 2'-deoxyadenosine + phosphate in the intracellular. 2'-Deoxyadenosine 5'-monophosphate phosphohydrolase (EC 3.1.3.5), encoded by surE [RCAP_rcc02425] or RCAP_RS12960 [RCAP_rcc02617].
- adenine + 2-deoxy-alpha-D-ribose 1-phosphate(2-) <=> 2'-deoxyadenosine + phosphate in the intracellular. Deoxyadenosine:orthophosphate ribosyltransferase (EC 2.4.2.1, 2.4.2.4), encoded by RCAP_RS15985 [RCAP_rcc03236].
- H(+) + dAMP + ADP <=> ATP + 2'-deoxyadenosine in the intracellular. ATP:deoxyadenosine 5'-phosphotransferase (EC 2.7.1.74, 2.7.1.76), encoded by surE [RCAP_rcc02425] or RCAP_RS12960 [RCAP_rcc02617].
- thioredoxin + GTP <=> thioredoxin disulfide + H2O + dGTP(3-) in the intracellular. 2'-Deoxyguanosine 5'-triphosphate:oxydized-thioredoxin 2'-oxidoreductase (EC 1.17.4.2), encoded by RCAP_RS16510 [RCAP_rcc03342].
- H(+) + ATP + dGDP <=> dGTP(3-) + ADP in the intracellular. ATP:dGDP phosphotransferase (EC 2.7.4.6), encoded by ndk [RCAP_rcc01720] or RCAP_RS02140 [RCAP_rcc00420] or pyk [RCAP_rcc03157] or MetaCyc_GJIY_1745_MONOMER.
- diphosphate(3-) + DNA <=> dGTP(3-) + DNA in the intracellular. Deoxyguanosine 5'-triphosphate:DNA deoxynucleotidyltransferase (DNA-directed) (EC 2.7.7.7), encoded by dnaN [RCAP_rcc00002] or dnaQ [RCAP_rcc00070] or holA [RCAP_rcc00255] or dnaE [RCAP_rcc00793] or RCAP_RS06245 [RCAP_rcc01250] or RCAP_RS06660 [RCAP_rcc01348] or RCAP_RS10505 [RCAP_rcc02121] or polA [RCAP_rcc02480] or RCAP_RS13355 [RCAP_rcc02696] or RCAP_RS13655 [RCAP_rcc02757] or RCAP_RS14180 [RCAP_rcc02864].
- pyruvate + dGTP(3-) <=> H(+) + dGDP + phosphoenolpyruvate in the intracellular. dGTP:pyruvate 2-O-phosphotransferase (EC 2.7.1.40), encoded by RCAP_RS02140 [RCAP_rcc00420] or pyk [RCAP_rcc03157] or ndk [RCAP_rcc01720].
- adenine + 5-phosphoribosyl diphosphate <=> diphosphate(3-) + AMP in the intracellular. AMP:diphosphate phospho-D-ribosyltransferase (EC 2.4.2.7, 2.4.2.8), encoded by RCAP_RS15285 [RCAP_rcc03092] or MetaCyc_GJIY_3134_MONOMER.
- hypoxanthine + 5-phosphoribosyl diphosphate <=> diphosphate(3-) + IMP(2-) in the intracellular. IMP:diphosphate phospho-D-ribosyltransferase (EC 2.4.2.8), encoded by hpt [RCAP_rcc01790] or MetaCyc_GJIY_1815_MONOMER.
- H(+) + NADH(2-) + 5'-xanthylate(2-) <=> IMP(2-) + H2O + NAD(+) in the intracellular. IMP:NAD+ oxidoreductase (EC 1.1.1.205), encoded by guaB [RCAP_rcc01915] or MetaCyc_GJIY_1943_MONOMER.
- H2O + ITP(3-) <=> H(+) + diphosphate(3-) + IMP(2-) in the intracellular. Inosine 5'-triphosphate pyrophosphohydrolase (EC 3.6.1.-, 3.6.1.19, 3.6.1.8), encoded by mazG [RCAP_rcc01779] or rdgB [RCAP_rcc03491].
- IMP(2-) + H2O <=> 5-formamido-1-(5-phospho-D-ribosyl)imidazole-4-carboxamide(2-) in the intracellular. IMP 1,2-hydrolase (decyclizing) (EC 2.1.2.3, 3.5.4.10), encoded by purH [RCAP_rcc00271] or MetaCyc_GJIY_280_MONOMER.
- 10-formyltetrahydrofolate(2-) + 5-amino-1-(5-phospho-D-ribosyl)imidazole-4-carboxamide(2-) <=> 5-formamido-1-(5-phospho-D-ribosyl)imidazole-4-carboxamide(2-) + (6S)-5,6,7,8-tetrahydrofolate in the intracellular. 10-Formyltetrahydrofolate:5'-phosphoribosyl-5-amino-4-imidazolecarboxamide formyltransferase (EC 2.1.2.3), encoded by purH [RCAP_rcc00271] or purN [RCAP_rcc01489] or RCAP_RS15760 [RCAP_rcc03190] or MetaCyc_GJIY_280_MONOMER.
- ATP + 5-amino-1-(5-phospho-D-ribosyl)imidazole-4-carboxamide(2-) + formate <=> 5-formamido-1-(5-phospho-D-ribosyl)imidazole-4-carboxamide(2-) + ADP + phosphate in the intracellular. 5-formaminoimidazole-4-carboxamide-1-beta-D-ribofuranosyl 5'-monophosphate synthetase (EC 6.3.4.-), encoded by purH [RCAP_rcc00271].
- H(+) + N(2)-formyl-N(1)-(5-phospho-D-ribosyl)glycinamide(2-) + (6S)-5,6,7,8-tetrahydrofolate <=> 10-formyltetrahydrofolate(2-) + N(1)-(5-phospho-D-ribosyl)glycinamide(1-) in the intracellular. 10-Formyltetrahydrofolate:5'-phosphoribosylglycinamide formyltransferase (EC 2.1.2.2), encoded by purN [RCAP_rcc01489] or purH [RCAP_rcc00271] or RCAP_RS15760 [RCAP_rcc03190] or MetaCyc_GJIY_1513_MONOMER.
- H(+) + N(1)-(5-phospho-D-ribosyl)glycinamide(1-) + ADP + phosphate <=> glycine + ATP + 5-phosphonato-D-ribosylaminium(1-) in the intracellular. 5-Phospho-D-ribosylamine:glycine ligase (ADP-forming) (EC 6.3.4.13), encoded by purD [RCAP_rcc02393] or MetaCyc_GJIY_2422_MONOMER.
- hypoxanthine + D-ribose 5-phosphate <=> IMP(2-) + H2O in the intracellular. 5'-Inosinate phosphoribohydrolase (EC 3.2.2.12), encoded by hpt [RCAP_rcc01790].
- 9H-xanthine + 5-phosphoribosyl diphosphate <=> diphosphate(3-) + 5'-xanthylate(2-) in the intracellular. XMP:pyrophosphate phosphoribosyltransferase (EC 2.4.2.22, 2.4.2.8), encoded by hpt [RCAP_rcc01790] or gpt [RCAP_rcc02352] or MetaCyc_GJIY_2381_MONOMER.
- guanine + 5-phosphoribosyl diphosphate <=> diphosphate(3-) + GMP(3-) in the intracellular. GMP:diphosphate 5-phospho-alpha-D-ribosyltransferase (EC 2.4.2.22, 2.4.2.7, 2.4.2.8), encoded by hpt [RCAP_rcc01790] or gpt [RCAP_rcc02352] or RCAP_RS15285 [RCAP_rcc03092] or MetaCyc_GJIY_1815_MONOMER.
- guanosine + phosphate <=> GMP(3-) + H2O in the intracellular. Guanosine 5'-monophosphate phosphohydrolase (EC 3.1.3.1, 3.1.3.2, 3.1.3.25, 3.1.3.31, 3.1.3.5, 3.1.3.6, 3.6.1.11), encoded by surE [RCAP_rcc02425] or RCAP_RS12960 [RCAP_rcc02617] or MetaCyc_GJIY_1256_MONOMER or MetaCyc_GJIY_2454_MONOMER or MetaCyc_GJIY_2653_MONOMER.
- H2O + GTP <=> H(+) + diphosphate(3-) + GMP(3-) in the intracellular. GTP diphosphohydrolase (diphosphate-forming) (EC 3.5.4.25, 3.6.1.19, 3.6.1.55, 3.6.1.8, 3.6.1.9), encoded by mazG [RCAP_rcc01779] or rdgB [RCAP_rcc03491].
- H(+) + ATP + sulfate <=> diphosphate(3-) + adenosine 5'-phosphosulfate in the intracellular. ATP:sulfate adenylyltransferase (EC 2.7.7.4), encoded by RCAP_RS13940 [RCAP_rcc02816] or MetaCyc_GJIY_2855_MONOMER.
- H(+) + 3'-phosphoadenosine-5'-phosphosulfate + ADP <=> adenosine 5'-phosphosulfate + ATP in the intracellular. ATP:adenylylsulfate 3'-phosphotransferase (EC 2.7.1.25), encoded by cysQ [RCAP_rcc00127] or MetaCyc_GJIY_2855_MONOMER.
- H(+) + diphosphate(3-) + 5'-xanthylate(2-) <=> XTP(3-) + H2O in the intracellular. XTP pyrophosphohydrolase (EC 3.6.1.-, 3.6.1.19), encoded by rdgB [RCAP_rcc03491].
- H2O + ATP <=> H(+) + diphosphate(3-) + AMP in the intracellular. ATP diphosphohydrolase (diphosphate-forming) (EC 3.6.1.8, 6.5.1.1, 6.5.1.3), encoded by mazG [RCAP_rcc01779].
- dITP + H2O <=> H(+) + diphosphate(3-) + dIMP in the intracellular. 2'-Deoxyinosine-5'-triphosphate pyrophosphohydrolase (EC 3.6.1.-, 3.6.1.19), encoded by rdgB [RCAP_rcc03491].
- diphosphate(3-) + 3',5'-cyclic GMP(1-) <=> GTP in the intracellular. GTP diphosphate-lyase (cyclizing; 3',5'-cyclic-GMP-forming) (EC 4.6.1.1, 4.6.1.2), encoded by RCAP_RS06720 [RCAP_rcc01360] or MetaCyc_GJIY_1378_MONOMER.
- 5-phosphoribosyl diphosphate + 5-amino-4-imidazolecarboxyamide <=> diphosphate(3-) + 5-amino-1-(5-phospho-D-ribosyl)imidazole-4-carboxamide(2-) in the intracellular. 1-(5'-Phosphoribosyl)-5-amino-4-imidazolecarboxamide:pyrophosphate phosphoribosyltransferase (EC 2.4.2.7), encoded by RCAP_RS15285 [RCAP_rcc03092].
- (2S)-2-[5-amino-1-(5-O-phosphonato-beta-D-ribosyl)imidazole-4-carboxamido]succinate <=> 5-amino-1-(5-phospho-D-ribosyl)imidazole-4-carboxamide(2-) + fumarate(2-) in the intracellular. 1-(5'-Phosphoribosyl)-5-amino-4-(N-succinocarboxamide)-imidazole AMP-lyase (EC 4.3.2.2), encoded by purB [RCAP_rcc02157] or MetaCyc_GJIY_2185_MONOMER.
- H(+) + guanosine 3',5'-bis(diphosphate) + H2O <=> diphosphate(3-) + GDP(2-) in the intracellular. guanosine-3',5'-bis(diphosphate) 3'-diphosphohydrolase (EC 3.1.7.2), encoded by MetaCyc_GJIY_3361_MONOMER.
- H(+) + GTP + ADP <=> ATP + GDP(2-) in the intracellular. ATP:GDP phosphotransferase (EC 2.7.4.6, 2.7.4.8), encoded by ndk [RCAP_rcc01720] or RCAP_RS02140 [RCAP_rcc00420] or pyk [RCAP_rcc03157].
- H(+) + H2O + GTP <=> H(+) + GDP(2-) + phosphate in the intracellular. GTP phosphohydrolase (EC 3.6.1.15, 3.6.1.3, 3.6.1.5, 3.6.5.-, 3.6.5.1, 3.6.5.2, 3.6.5.3, 3.6.5.4, 3.6.5.5, 3.6.5.6, 3.6.5.n1), encoded by MetaCyc_GJIY_2526_MONOMER or MetaCyc_GJIY_149_MONOMER or MetaCyc_GJIY_306_MONOMER or MetaCyc_GJIY_307_MONOMER or MetaCyc_GJIY_1519_MONOMER.
- H2O + 5'-xanthylate(2-) <=> xanthosine + phosphate in the intracellular. Xanthosine 5'-phosphate phosphohydrolase (EC 3.1.3.5), encoded by surE [RCAP_rcc02425] or RCAP_RS12960 [RCAP_rcc02617] or MetaCyc_GJIY_1256_MONOMER or MetaCyc_GJIY_2454_MONOMER or MetaCyc_GJIY_2653_MONOMER.
- 9H-xanthine + alpha-D-ribose 1-phosphate(2-) <=> xanthosine + phosphate in the intracellular. Xanthosine:orthophosphate ribosyltransferase (EC 2.4.2.-, 2.4.2.1), encoded by RCAP_RS15985 [RCAP_rcc03236] or MetaCyc_GJIY_3280_MONOMER.
- H2O + hypoxanthine + NAD(+) <=> H(+) + NADH(2-) + 9H-xanthine in the intracellular. hypoxanthine:NAD+ oxidoreductase (EC 1.1.1.204, 1.17.1.4), encoded by xdhB [RCAP_rcc00791] or xdhA [RCAP_rcc00792] or MetaCyc_GJIY_804_MONOMER or MetaCyc_GJIY_805_MONOMER.
- H(+) + NADH(2-) + 7,9-dihydro-1H-purine-2,6,8(3H)-trione <=> 9H-xanthine + H2O + NAD(+) in the intracellular. xanthine:NAD+ oxidoreductase (EC 1.1.1.204, 1.17.1.4), encoded by xdhB [RCAP_rcc00791] or xdhA [RCAP_rcc00792].
- H2O + hypoxanthine + dioxygen <=> 9H-xanthine + hydrogen peroxide in the intracellular. Hypoxanthine:oxygen oxidoreductase (EC 1.17.1.4, 1.17.3.2, 1.2.3.11), encoded by xdhB [RCAP_rcc00791] or xdhA [RCAP_rcc00792].
- hydrogen peroxide + 7,9-dihydro-1H-purine-2,6,8(3H)-trione <=> 9H-xanthine + H2O + dioxygen in the intracellular. Xanthine:oxygen oxidoreductase (EC 1.17.3.2), encoded by xdhB [RCAP_rcc00791] or xdhA [RCAP_rcc00792].
- hypoxanthine + alpha-D-ribose 1-phosphate(2-) <=> inosine + phosphate in the intracellular. inosine:phosphate alpha-D-ribosyltransferase (EC 2.4.2.1, 2.4.2.15, 2.4.2.44), encoded by RCAP_RS15985 [RCAP_rcc03236] or MetaCyc_GJIY_3280_MONOMER.
- H(+) + AMP + 5-phosphoribosyl diphosphate <=> ATP + D-ribose 5-phosphate in the intracellular. ATP:D-ribose-5-phosphate diphosphotransferase (EC 2.7.6.1), encoded by RCAP_RS13975 [RCAP_rcc02823] or MetaCyc_GJIY_2862_MONOMER.
- alpha-D-ribose 1-phosphate(2-) <=> D-ribose 5-phosphate in the intracellular. D-Ribose 1,5-phosphomutase (EC 5.4.2.2, 5.4.2.7), encoded by RCAP_RS02270 [RCAP_rcc00446] or RCAP_RS09115 [RCAP_rcc01837] or MetaCyc_GJIY_457_MONOMER.
- adenine + D-ribose 5-phosphate <=> AMP + H2O in the intracellular. AMP phosphoribohydrolase (EC 3.2.2.4), encoded by RCAP_RS01290 [RCAP_rcc00250] or MetaCyc_GJIY_259_MONOMER.
- H2O + ADP-D-ribose <=> 2 H(+) + AMP + D-ribose 5-phosphate in the intracellular. ADP-ribose ribophosphohydrolase (EC 3.6.1.-, 3.6.1.13, 3.6.1.21, 3.6.1.53), encoded by MetaCyc_GJIY_2996_MONOMER.
- H(+) + (2S)-2-[5-amino-1-(5-O-phosphonato-beta-D-ribosyl)imidazole-4-carboxamido]succinate + ADP + phosphate <=> ATP + L-aspartate(1-) + 5-amino-1-(5-phosphonato-D-ribosyl)imidazole-4-carboxylate in the intracellular. 1-(5-Phosphoribosyl)-5-amino-4-carboxyimidazole:L-aspartate ligase (ADP-forming) (EC 6.3.2.6), encoded by purC [RCAP_rcc02170] or MetaCyc_GJIY_2198_MONOMER.
- 5-amino-1-(5-phosphonato-D-ribosyl)imidazole-4-carboxylate <=> 5-carboxylatoamino-1-(5-O-phosphonato-D-ribosyl)imidazole(3-) in the intracellular. 5-carboxyamino-1-(5-phospho-D-ribosyl)imidazole carboxymutase (EC 5.4.99.18), encoded by purE [RCAP_rcc02820].
- ATP + ADP <=> ATP + ADP in the intracellular. ATP:ADP phosphatransferase (EC 2.4.2.12, 2.7.4.6, 3.6.4.10), encoded by ndk [RCAP_rcc01720] or RCAP_RS02140 [RCAP_rcc00420] or pyk [RCAP_rcc03157].
- AMP + ATP <=> 2 ADP in the intracellular. ATP:AMP phosphotransferase (EC 2.7.4.3), encoded by RCAP_RS01655 [RCAP_rcc00323] or MetaCyc_GJIY_333_MONOMER.
- H(+) + ATP + IDP <=> ITP(3-) + ADP in the intracellular. ATP:IDP phosphotransferase (EC 2.7.4.6), encoded by ndk [RCAP_rcc01720].
- H(+) + 5-hydroxy-2-oxo-4-ureido-2,5-dihydro-1H-imidazole-5-carboxylate <=> 5-hydroxyisouric acid + H2O in the intracellular. 5-hydroxyisourate amidohydrolase (EC 3.5.2.17), encoded by uraH [RCAP_rcc02612].
- 2 H(+) + guanosine 3',5'-bis(diphosphate) + phosphate <=> H(+) + guanosine 3'-diphosphate 5'-triphosphate + H2O in the intracellular. guanosine 3'-diphosphate 5'-triphosphate 5'-phosphohydrolase (EC 3.6.1.11, 3.6.1.40), encoded by ppx [RCAP_rcc00809] or RCAP_RS08020 [RCAP_rcc01617] or MetaCyc_GJIY_1641_MONOMER.
- H(+) + AMP + guanosine 3'-diphosphate 5'-triphosphate <=> ATP + GTP in the intracellular. ATP:GTP 3'-diphosphotransferase (EC 2.7.6.5), encoded by RCAP_RS16390 [RCAP_rcc03317] or MetaCyc_GJIY_3361_MONOMER.
- H2O + ATP <=> H(+) + ADP + phosphate in the intracellular. ATP phosphohydrolase (EC 3.6.3.6), encoded by mazG [RCAP_rcc01779] or MetaCyc_GJIY_1515_MONOMER or MetaCyc_GJIY_3543_MONOMER or MetaCyc_GJIY_196_MONOMER or MetaCyc_GJIY_2508_MONOMER or MetaCyc_GJIY_2509_MONOMER.
- dIDP + ATP <=> dITP + ADP in the intracellular. ATP:dIDP phosphotransferase (EC 2.7.4.6), encoded by ndk [RCAP_rcc01720].
- H(+) + AMP + ADP <=> adenosine + ATP in the intracellular. ATP:adenosine 5'-phosphotransferase (EC 2.7.1.20, 2.7.1.74), encoded by surE [RCAP_rcc02425] or RCAP_RS12960 [RCAP_rcc02617].
- adenosine + phosphate <=> AMP + H2O in the intracellular. Adenosine 5'-monophosphate phosphohydrolase (EC 3.1.3.1, 3.1.3.2, 3.1.3.31, 3.1.3.5, 3.1.3.6, 3.6.1.11, 3.6.1.5, 3.6.1.9), encoded by surE [RCAP_rcc02425] or RCAP_RS12960 [RCAP_rcc02617] or MetaCyc_GJIY_1256_MONOMER or MetaCyc_GJIY_2454_MONOMER or MetaCyc_GJIY_2653_MONOMER.
- adenosine + phosphate <=> adenine + alpha-D-ribose 1-phosphate(2-) in the intracellular. Adenosine:phosphate alpha-D-ribosyltransferase (EC 2.4.2.1, 2.4.2.28), encoded by RCAP_RS15985 [RCAP_rcc03236] or MetaCyc_GJIY_3280_MONOMER.
- H2O + adenosine <=> adenine + beta-D-ribose in the intracellular. Adenosine ribohydrolase (EC 3.2.2.1, 3.2.2.7, 3.2.2.8), encoded by RCAP_RS15985 [RCAP_rcc03236].
- guanine + alpha-D-ribose 1-phosphate(2-) <=> guanosine + phosphate in the intracellular. guanosine:phosphate alpha-D-ribosyltransferase (EC 2.4.2.1, 2.4.2.15), encoded by RCAP_RS15985 [RCAP_rcc03236] or MetaCyc_GJIY_3280_MONOMER.

Subsystem: Purine metabolism